A KEGG organism pathway
Organism: Sulfitobacter sp. S190 (Prokaryotes > Bacteria > Alphaproteobacteria > Sulfitobacter)
Projected from a reference pathway through KEGG orthologs, so not all of it need apply to this organism.
Only part of this genome's gene assignments is listed here.

Reactions:
* 3-Hydroxy-3-(4-methylpent-3-en-1-yl)glutaryl-CoA => 7-Methyl-3-oxo-6-octenoyl-CoA. 3-Hydroxy-3-(4-methylpent-3-en-1-yl)glutaryl-CoA <=> 7-Methyl-3-oxo-6-octenoyl-CoA + Acetate (R08090, EC 4.1.3.4). Catalysed by hydroxymethylglutaryl-CoA lyase: K3756_06860.
* 7-Methyl-3-oxo-6-octenoyl-CoA => 5-Methylhex-4-enoyl-CoA. 7-Methyl-3-oxo-6-octenoyl-CoA + CoA <=> 5-Methylhex-4-enoyl-CoA + Acetyl-CoA (R08091, EC 2.3.1.16). Catalysed by acetyl-CoA acyltransferase: K3756_14855.
* (2E)-5-Methylhexa-2,4-dienoyl-CoA => 3-Hydroxy-5-methylhex-4-enoyl-CoA. (2E)-5-Methylhexa-2,4-dienoyl-CoA + H2O <=> 3-Hydroxy-5-methylhex-4-enoyl-CoA (R08093, EC 4.2.1.17). Catalysed by 3-hydroxyacyl-CoA dehydrogenase / enoyl-CoA hydratase / 3-hydroxybutyryl-CoA epimerase: K3756_04190.
* 3-Hydroxy-5-methylhex-4-enoyl-CoA => 5-Methyl-3-oxo-4-hexenoyl-CoA. 3-Hydroxy-5-methylhex-4-enoyl-CoA + NAD+ <=> 5-Methyl-3-oxo-4-hexenoyl-CoA + NADH + H+ (R08094, EC 1.1.1.35). Catalysed by 3-hydroxyacyl-CoA dehydrogenase / enoyl-CoA hydratase / 3-hydroxybutyryl-CoA epimerase: K3756_04190.
* 5-Methyl-3-oxo-4-hexenoyl-CoA => 3-Methylcrotonyl-CoA. 5-Methyl-3-oxo-4-hexenoyl-CoA + CoA <=> 3-Methylcrotonyl-CoA + Acetyl-CoA (R08095, EC 2.3.1.16). Catalysed by acetyl-CoA acyltransferase: K3756_14855.
* cis-2-Methyl-5-isopropylhexa-2,5-dienoyl-CoA => 3-Hydroxy-2,6-dimethyl-5-methylene-heptanoyl-CoA. cis-2-Methyl-5-isopropylhexa-2,5-dienoyl-CoA + H2O <=> 3-Hydroxy-2,6-dimethyl-5-methylene-heptanoyl-CoA (R06411, EC 4.2.1.17). Catalysed by 3-hydroxyacyl-CoA dehydrogenase / enoyl-CoA hydratase / 3-hydroxybutyryl-CoA epimerase: K3756_04190.
* trans-2-Methyl-5-isopropylhexa-2,5-dienoyl-CoA => 3-Hydroxy-2,6-dimethyl-5-methylene-heptanoyl-CoA. trans-2-Methyl-5-isopropylhexa-2,5-dienoyl-CoA + H2O <=> 3-Hydroxy-2,6-dimethyl-5-methylene-heptanoyl-CoA (R06412, EC 4.2.1.17). Catalysed by 3-hydroxyacyl-CoA dehydrogenase / enoyl-CoA hydratase / 3-hydroxybutyryl-CoA epimerase: K3756_04190.

The pathway described above: Pinene, camphor and geraniol degradation - Sulfitobacter sp. S190
KEGG pathway susq00907
Class: Metabolism > Metabolism of terpenoids and polyketides
